1710.44 (emmamglass/ProbioticsAndWomensHealth): Drug metabolism - cytochrome P450
Organism: Cellulosimicrobium cellulans
8 reactions and 13 genes.
The model file names no subsystems; reactions are grouped by the subsystem or pathway that their identifiers have in BiGG, VMH, KEGG or MetaCyc, so a group may be only a fragment of its pathway.
Gene identifiers with a prefix, such as bbr:BB0342, appear to be sequence matches in KEGG and can belong to other species.

1. 2-phenyl-1,3-propanediol monocarbamate:NAD+ oxidoreductase, EC 1.1.1.1
   2-Phenyl-1,3-propanediol monocarbamate + NAD <-> 3-Carbamoyl-2-phenylpropionaldehyde + NADH + H+  (cytosol)
   Genes: bbr:BB0342 or cet:B8281_14395 or actn:L083_3613 or msm:MSMEG_6616 or bde:BDP_1109 or paus:NCTC13651_01146

2. 4-hydroxy-5-phenyltetrahydro-1,3-oxazin-2-one:NAD+ oxidoreductase, EC 1.1.1.1
   4-Hydroxy-5-phenyltetrahydro-1,3-oxazin-2-one + NAD -> 5-Phenyl-1,3-oxazinane-2,4-dione + NADH + H+  (cytosol)
   Genes: bbr:BB0342 or cet:B8281_14395 or actn:L083_3613 or msm:MSMEG_6616 or bde:BDP_1109 or paus:NCTC13651_01146

3. alcophosphamide:NAD+ oxidoreductase, EC 1.1.1.1
   Aldophosphamide + NADH + H+ <-> Alcophosphamide + NAD  (cytosol)
   Genes: bbr:BB0342 or cet:B8281_14395 or actn:L083_3613 or msm:MSMEG_6616 or bde:BDP_1109 or paus:NCTC13651_01146

4. 4-Glutathionyl Cyclophosphamide Hydrolase, EC 2.5.1.18
   GSH + Aldophosphamide <-> 4-Glutathionyl cyclophosphamide + H2O  (cytosol)
   Genes: bbt:BBta_6889 or rbd:ALSL_1589 or app:CAP2UW1_3233 or hsi:BOX17_13615

5. tamoxifen,NADPH:oxygen oxidoreductase (N-oxide-forming), EC 1.14.13.8
   Tamoxifen + NADPH + O2 <-> Tamoxifen N-oxide + H2O + NADP  (cytosol)
   Genes: ami:Amir_2070 or nml:Namu_2861

6. Demethylcitalopram:Oxygen Oxidoreductase(Deaminating)(Flavin-Containing), EC 1.4.3.4
   Demethylcitalopram + H2O + O2 -> Methanamine + Citalopram aldehyde + H2O2  (cytosol)
   Genes: cet:B8281_17400

7. Citalopram:oxygen oxidoreductase(deaminating)(flavin-containing), EC 1.4.3.4
   Citalopram + H2O + O2 <-> (CH3)2NH + H2O2 + Citalopram aldehyde  (cytosol)
   Genes: cet:B8281_17400

8. Didemethylcitalopram:Oxygen Oxidoreductase(Deaminating)(Flavin-Containing), EC 1.4.3.4
   Didemethylcitalopram + H2O + O2 -> NH3 + H2O2 + Citalopram aldehyde  (cytosol)
   Genes: cet:B8281_17400